EMBL GEMs Salmonella enterica subsp enterica serovar Typhimurium str LT2: Transport, Inner Membrane (part 2 of 2)
Organism: Salmonella enterica subsp enterica serovar Typhimurium str LT2
294 reactions and 234 genes.
The model file names no subsystems; reactions are grouped by the subsystem or pathway that their identifiers have in BiGG, VMH, KEGG or MetaCyc, so a group may be only a fragment of its pathway.

reaction | equation | compartment | EC | gene rule | PMID
D-Malate transport via proton symport (2 H) (periplasm) | 2 H+ [periplasm] + D-Malate [periplasm] => 2 H+ [cytosol] + D-Malate [cytosol] | several | - | NP_462515.1 | -
Malate transport via proton symport (2 H) (periplasm) | 2 H+ [periplasm] + L-Malate [periplasm] => 2 H+ [cytosol] + L-Malate [cytosol] | several | - | NP_462515.1 | -
Malate transport via proton symport (3 H) (periplasm) | 3 H+ [periplasm] + L-Malate [periplasm] => 3 H+ [cytosol] + L-Malate [cytosol] | several | - | NP_462500.1 or NP_463166.1 or NP_463189.1 | -
Maltose transport via ABC system (periplasm) | ATP [cytosol] + H2O [cytosol] + Maltose [periplasm] => ADP [cytosol] + H+ [cytosol] + Maltose [cytosol] + Phosphate [cytosol] | several | 3.6.3.19 | NP_463092.1 and NP_463093.1 and NP_463094.3 and NP_463095.1 | -
Maltohexaose transport via ABC system (periplasm) | ATP [cytosol] + H2O [cytosol] + Maltohexaose [periplasm] => ADP [cytosol] + H+ [cytosol] + Maltohexaose [cytosol] + Phosphate [cytosol] | several | - | NP_463092.1 and NP_463093.1 and NP_463094.3 and NP_463095.1 | -
Maltopentaose transport via ABC system (periplasm) | ATP [cytosol] + H2O [cytosol] + Maltopentaose [periplasm] => ADP [cytosol] + H+ [cytosol] + Maltopentaose [cytosol] + Phosphate [cytosol] | several | - | NP_463092.1 and NP_463093.1 and NP_463094.3 and NP_463095.1 | -
Maltotriose transport via ABC system (periplasm) | ATP [cytosol] + H2O [cytosol] + Maltotriose [periplasm] => ADP [cytosol] + H+ [cytosol] + Maltotriose [cytosol] + Phosphate [cytosol] | several | 3.6.3 | NP_463092.1 and NP_463093.1 and NP_463094.3 and NP_463095.1 | -
Maltotetraose transport via ABC system (periplasm) | ATP [cytosol] + H2O [cytosol] + Maltotetraose [periplasm] => ADP [cytosol] + H+ [cytosol] + Maltotetraose [cytosol] + Phosphate [cytosol] | several | 3.6.3 | NP_463092.1 and NP_463093.1 and NP_463094.3 and NP_463095.1 | -
Mannose-6-phosphate transport via phosphate antiport (periplasm) | 2 Phosphate [cytosol] + D-Mannose 6-phosphate [periplasm] => D-Mannose 6-phosphate [cytosol] + 2 Phosphate [periplasm] | several | - | NP_462686.1 | -
Methanol reversible transport via diffusion (periplasm) | Methanol [periplasm] <=> Methanol [cytosol] | several | - | none (spontaneous) | -
L-methionine transport via ABC system (periplasm) | ATP [cytosol] + H2O [cytosol] + L-Methionine [periplasm] => ADP [cytosol] + H+ [cytosol] + L-Methionine [cytosol] + Phosphate [cytosol] | several | - | (NP_459250.1 and NP_459506.1) or (NP_459249.1 and NP_459250.1 and NP_459251.1) | -
L-methionine S-oxide transport via ABC system (periplasm) | ATP [cytosol] + H2O [cytosol] + L-Methionine Sulfoxide [periplasm] => ADP [cytosol] + H+ [cytosol] + L-Methionine Sulfoxide [cytosol] + Phosphate [cytosol] | several | - | - | -
L-methionine R-oxide transport via ABC system (periplasm) | ATP [cytosol] + H2O [cytosol] + L-methionine-R-sulfoxide [periplasm] => ADP [cytosol] + H+ [cytosol] + L-methionine-R-sulfoxide [cytosol] + Phosphate [cytosol] | several | - | - | -
S-methylmethionine permease (periplasm) | H+ [periplasm] + S-Methyl-L-methionine [periplasm] => H+ [cytosol] + S-Methyl-L-methionine [cytosol] | several | - | NP_461299.1 | -
Manganese (Mn+2) transport in via proton symport (periplasm) | H+ [periplasm] + Mn2+ [periplasm] => H+ [cytosol] + Mn2+ [cytosol] | several | - | NP_461349.1 | -
Nicotinic acid uptake (periplasm) | Nicotinate [periplasm] => Nicotinate [cytosol] | several | - | - | -
NMN permease (periplasm) | NMN [periplasm] => NMN [cytosol] | several | - | NP_459737.1 or NP_462802.1 | -
Nitrate transport in via proton symport (periplasm) | H+ [periplasm] + Nitrate [periplasm] => H+ [cytosol] + Nitrate [cytosol] | several | - | NP_459488.1 | -
Oxaloacetate transport via proton symport 2 H  periplasm | 2 H+ [periplasm] + Oxaloacetate [periplasm] => 2 H+ [cytosol] + Oxaloacetate [cytosol] | several | - | NP_459809.1 or NP_462515.1 | -
Orotate transport via proton symport (2 H) (periplasm) | 2 H+ [periplasm] + Orotate [periplasm] => 2 H+ [cytosol] + Orotate [cytosol] | several | - | NP_462515.1 | -
Phosphatidate transport via ABC system (n-C12:0, periplasm) | ATP [cytosol] + H2O [cytosol] + 1,2-didodecanoyl-sn-glycerol 3-phosphate [cytosol] => ADP [cytosol] + H+ [cytosol] + Phosphate [cytosol] + 1,2-didodecanoyl-sn-glycerol 3-phosphate [periplasm] | several | - | NP_459456.1 or NP_459959.1 | -
Phosphatidate transport via ABC system (n-C14:0, periplasm) | ATP [cytosol] + H2O [cytosol] + 1,2-ditetradecanoyl-sn-glycerol 3-phosphate [cytosol] => ADP [cytosol] + H+ [cytosol] + Phosphate [cytosol] + 1,2-ditetradecanoyl-sn-glycerol 3-phosphate [periplasm] | several | - | NP_459456.1 or NP_459959.1 | -
Phosphatidate transport via ABC system (n-C14:1, periplasm) | ATP [cytosol] + H2O [cytosol] + 1,2-ditetradec-7-enoyl-sn-glycerol 3-phosphate [cytosol] => ADP [cytosol] + H+ [cytosol] + Phosphate [cytosol] + 1,2-ditetradec-7-enoyl-sn-glycerol 3-phosphate [periplasm] | several | - | NP_459456.1 or NP_459959.1 | -
Phosphatidate transport via ABC system (n-C16:0, periplasm) | ATP [cytosol] + H2O [cytosol] + 1,2-dihexadecanoyl-sn-glycerol 3-phosphate [cytosol] => ADP [cytosol] + H+ [cytosol] + Phosphate [cytosol] + 1,2-dihexadecanoyl-sn-glycerol 3-phosphate [periplasm] | several | - | NP_459456.1 or NP_459959.1 | -
Phosphatidate transport via ABC system (n-C16:1, periplasm) | ATP [cytosol] + H2O [cytosol] + 1,2-dihexadec-9-enoyl-sn-glycerol 3-phosphate [cytosol] => ADP [cytosol] + H+ [cytosol] + Phosphate [cytosol] + 1,2-dihexadec-9-enoyl-sn-glycerol 3-phosphate [periplasm] | several | - | NP_459456.1 or NP_459959.1 | -
Phosphatidate transport via ABC system (n-C18:0, periplasm) | ATP [cytosol] + H2O [cytosol] + 1,2-dioctadecanoyl-sn-glycerol 3-phosphate [cytosol] => ADP [cytosol] + H+ [cytosol] + Phosphate [cytosol] + 1,2-dioctadecanoyl-sn-glycerol 3-phosphate [periplasm] | several | - | NP_459456.1 or NP_459959.1 | -
Phosphatidate transport via ABC system (n-C18:1, periplasm) | ATP [cytosol] + H2O [cytosol] + 1,2-dioctadec-11-enoyl-sn-glycerol 3-phosphate [cytosol] => ADP [cytosol] + H+ [cytosol] + Phosphate [cytosol] + 1,2-dioctadec-11-enoyl-sn-glycerol 3-phosphate [periplasm] | several | - | NP_459456.1 or NP_459959.1 | -
Phenylacetic acid transport via sodium symport MSF | Sodium [periplasm] + Phenylacetic acid [periplasm] <=> Sodium [cytosol] + Phenylacetic acid [cytosol] | several | - | - | -
Phosphatidylethanolamine transport via ABC system (n-C12:0, periplasm) | ATP [cytosol] + H2O [cytosol] + Phosphatidylethanolamine (didodecanoyl, n-C12:0) [cytosol] => ADP [cytosol] + H+ [cytosol] + Phosphate [cytosol] + Phosphatidylethanolamine (didodecanoyl, n-C12:0) [periplasm] | several | - | NP_459456.1 or NP_459959.1 | -
Phosphatidylethanolamine transport via ABC system (n-C14:0, periplasm) | ATP [cytosol] + H2O [cytosol] + Phosphatidylethanolamine (ditetradecanoyl, n-C14:0) [cytosol] => ADP [cytosol] + H+ [cytosol] + Phosphate [cytosol] + Phosphatidylethanolamine (ditetradecanoyl, n-C14:0) [periplasm] | several | - | NP_459456.1 or NP_459959.1 | -
Phosphatidylethanolamine transport via ABC system (n-C14:1, periplasm) | ATP [cytosol] + H2O [cytosol] + Phosphatidylethanolamine (ditetradec-7-enoyl, n-C14:1) [cytosol] => ADP [cytosol] + H+ [cytosol] + Phosphate [cytosol] + Phosphatidylethanolamine (ditetradec-7-enoyl, n-C14:1) [periplasm] | several | - | NP_459456.1 or NP_459959.1 | -
Phosphatidylethanolamine transport via ABC system (n-C16:0, periplasm) | ATP [cytosol] + H2O [cytosol] + Phosphatidylethanolamine (dihexadecanoyl, n-C16:0) [cytosol] => ADP [cytosol] + H+ [cytosol] + Phosphate [cytosol] + Phosphatidylethanolamine (dihexadecanoyl, n-C16:0) [periplasm] | several | - | NP_459456.1 or NP_459959.1 | -
Phosphatidylethanolamine transport via ABC system (n-C16:1, periplasm) | ATP [cytosol] + H2O [cytosol] + Phosphatidylethanolamine (dihexadec-9enoyl, n-C16:1) [cytosol] => ADP [cytosol] + H+ [cytosol] + Phosphate [cytosol] + Phosphatidylethanolamine (dihexadec-9enoyl, n-C16:1) [periplasm] | several | - | NP_459456.1 or NP_459959.1 | -
Phosphatidylethanolamine transport via ABC system (n-C18:0, periplasm) | ATP [cytosol] + H2O [cytosol] + Phosphatidylethanolamine (dioctadecanoyl, n-C18:0) [cytosol] => ADP [cytosol] + H+ [cytosol] + Phosphate [cytosol] + Phosphatidylethanolamine (dioctadecanoyl, n-C18:0) [periplasm] | several | - | NP_459456.1 or NP_459959.1 | -
Phosphatidylethanolamine transport via ABC system (n-C18:1, periplasm) | ATP [cytosol] + H2O [cytosol] + Phosphatidylethanolamine (dioctadec-11-enoyl, n-C18:1) [cytosol] => ADP [cytosol] + H+ [cytosol] + Phosphate [cytosol] + Phosphatidylethanolamine (dioctadec-11-enoyl, n-C18:1) [periplasm] | several | - | NP_459456.1 or NP_459959.1 | -
Phosphoenolpyruvate phosphate antiporter periplasm | Phosphate [cytosol] + Phosphoenolpyruvate [periplasm] => Phosphoenolpyruvate [cytosol] + Phosphate [periplasm] | several | - | NP_461340.1 | -
N-Acetyl-D-glucosamine transport via PEP:Pyr PTS  (periplasm) | Phosphoenolpyruvate [cytosol] + N-Acetyl-D-glucosamine [periplasm] => N-Acetyl-D-glucosamine 6-phosphate [cytosol] + Pyruvate [cytosol] | several | - | (NP_459670.1 and NP_461366.1 and NP_461367.1) or (NP_460173.1 and NP_461366.1 and NP_461368.1) or (NP_460173.1 and NP_461366.1 and NP_461367.1 and NP_461368.1) | -
N-acetyl-D-mannosamine transport via PTS  (periplasm) | Phosphoenolpyruvate [cytosol] + N-Acetyl-D-mannosamine [periplasm] => N-Acetyl-D-mannosamine 6-phosphate [cytosol] + Pyruvate [cytosol] | several | - | (NP_459567.1 and NP_460788.1 and NP_461366.1 and NP_462670.1) or (NP_460786.1 and NP_460787.1 and NP_460788.1 and NP_461366.1 and NP_461367.1) | -
Arbutin transport via PEP:Pyr PTS (periplasm) | Phosphoenolpyruvate [cytosol] + Arbutin [periplasm] => Arbutin 6-phosphate [cytosol] + Pyruvate [cytosol] | several | - | NP_461366.1 and NP_461367.1 and NP_462674.1 | -
L-ascorbate transport via PEP:Pyr PTS (periplasm) | Phosphoenolpyruvate [cytosol] + L-Ascorbate [periplasm] => L-ascorbate-6-phosphate [cytosol] + Pyruvate [cytosol] | several | - | (NP_459860.1 and NP_461366.1 and NP_461367.1 and NP_463245.1 and NP_463246.1) or (NP_461366.1 and NP_461367.1 and NP_463244.3 and NP_463245.1 and NP_463246.1) | -
Chitobiose transport via PEP:Pyr PTS (periplasm) | Phosphoenolpyruvate [cytosol] + N,N'-diacetylchitobiose [periplasm] => Diacetylchitobiose-6-phosphate [cytosol] + Pyruvate [cytosol] | several | - | NP_461367.1 | -
Fructose transport via PEP:Pyr PTS (f6p generating) (periplasm) | Phosphoenolpyruvate [cytosol] + D-Fructose [periplasm] => D-Fructose 6-phosphate [cytosol] + Pyruvate [cytosol] | several | - | (NP_459567.1 and NP_460788.1 and NP_461366.1 and NP_462670.1) or (NP_460786.1 and NP_460787.1 and NP_460788.1 and NP_461366.1 and NP_461367.1) | -
D-fructose transport via PEP:Pyr PTS (periplasm) | Phosphoenolpyruvate [cytosol] + D-Fructose [periplasm] => D-Fructose 1-phosphate [cytosol] + Pyruvate [cytosol] | several | - | (NP_461366.1 and NP_462169.1 and NP_462757.1) or (NP_461149.1 and NP_461151.1 and NP_461366.1 and NP_461367.1) | -
Galactitol transport via PEP:Pyr PTS (periplasm) | Phosphoenolpyruvate [cytosol] + Galactitol [periplasm] => Galactitol 1-phosphate [cytosol] + Pyruvate [cytosol] | several | - | NP_461366.1 and NP_461367.1 and NP_462171.1 and NP_462172.1 and NP_462173.1 | -
D-glucosamine transport via PEP:Pyr PTS (periplasm) | Phosphoenolpyruvate [cytosol] + D-Glucosamine [periplasm] => D-Glucosamine 6-phosphate [cytosol] + Pyruvate [cytosol] | several | - | (NP_459567.1 and NP_460788.1 and NP_461366.1 and NP_462670.1) or (NP_460786.1 and NP_460787.1 and NP_460788.1 and NP_461366.1 and NP_461367.1) | -
D-glucose transport via PEP:Pyr PTS (periplasm) | Phosphoenolpyruvate [cytosol] + D-Glucose [periplasm] => D-Glucose 6-phosphate [cytosol] + Pyruvate [cytosol] | several | - | (NP_461366.1 and NP_461368.1) or (NP_460173.1 and NP_461366.1 and NP_461368.1) or (NP_459567.1 and NP_460788.1 and NP_461366.1 and NP_462670.1) or (NP_460173.1 and NP_461366.1 and NP_461367.1 and NP_461368.1) or (NP_460786.1 and NP_460787.1 and NP_460788.1 and NP_461366.1 and NP_461367.1) | -
2-O-alpha-mannosyl-D-glycerate transport via PEP:Pyr PTS (periplasm) | Phosphoenolpyruvate [cytosol] + 2(alpha-D-Mannosyl)-D-glycerate [periplasm] => 2(alpha-D-Mannosyl-6-phosphate)-D-glycerate [cytosol] + Pyruvate [cytosol] | several | - | NP_461366.1 and NP_461367.1 and NP_462232.1 | -
D-mannose transport via PEP:Pyr PTS (periplasm) | Phosphoenolpyruvate [cytosol] + D-Mannose [periplasm] => D-Mannose 6-phosphate [cytosol] + Pyruvate [cytosol] | several | - | (NP_459567.1 and NP_460788.1 and NP_461366.1 and NP_462670.1) or (NP_460786.1 and NP_460787.1 and NP_460788.1 and NP_461366.1 and NP_461367.1) | -
Mannitol transport via PEP:Pyr PTS (periplasm) | Phosphoenolpyruvate [cytosol] + D-Mannitol [periplasm] => D-Mannitol 1-phosphate [cytosol] + Pyruvate [cytosol] | several | - | NP_461366.1 and NP_461367.1 and NP_462585.1 | -
D-sorbitol transport via PEP:Pyr PTS (periplasm) | Phosphoenolpyruvate [cytosol] + D-Sorbitol [periplasm] => Pyruvate [cytosol] + D-Sorbitol 6-phosphate [cytosol] | several | - | NP_461366.1 and NP_461367.1 and NP_461753.1 and NP_461754.1 and NP_461755.1 | -
D Tagatose transport via PEPPyr PTS periplasm | Phosphoenolpyruvate [cytosol] + D-Tagatose [periplasm] => Pyruvate [cytosol] + D-Tagatose-1-phosphate [cytosol] | several | - | - | -
Phosphatidylglycerol transport via ABC system (n-C12:0, periplasm) | ATP [cytosol] + H2O [cytosol] + Phosphatidylglycerol (didodecanoyl, n-C12:0) [cytosol] => ADP [cytosol] + H+ [cytosol] + Phosphate [cytosol] + Phosphatidylglycerol (didodecanoyl, n-C12:0) [periplasm] | several | - | NP_459456.1 or NP_459959.1 | -
Phosphatidylglycerol transport via ABC system (n-C14:0, periplasm) | ATP [cytosol] + H2O [cytosol] + Phosphatidylglycerol (ditetradecanoyl, n-C14:0) [cytosol] => ADP [cytosol] + H+ [cytosol] + Phosphate [cytosol] + Phosphatidylglycerol (ditetradecanoyl, n-C14:0) [periplasm] | several | - | NP_459456.1 or NP_459959.1 | -
Phosphatidylglycerol transport via ABC system (n-C14:1, periplasm) | ATP [cytosol] + H2O [cytosol] + Phosphatidylglycerol (ditetradec-7-enoyl, n-C14:1) [cytosol] => ADP [cytosol] + H+ [cytosol] + Phosphate [cytosol] + Phosphatidylglycerol (ditetradec-7-enoyl, n-C14:1) [periplasm] | several | - | NP_459456.1 or NP_459959.1 | -
Phosphatidylglycerol transport via ABC system (n-C16:0, periplasm) | ATP [cytosol] + H2O [cytosol] + Phosphatidylglycerol (dihexadecanoyl, n-C16:0) [cytosol] => ADP [cytosol] + H+ [cytosol] + Phosphate [cytosol] + Phosphatidylglycerol (dihexadecanoyl, n-C16:0) [periplasm] | several | - | NP_459456.1 or NP_459959.1 | -
Phosphatidylglycerol transport via ABC system (n-C16:1, periplasm) | ATP [cytosol] + H2O [cytosol] + Phosphatidylglycerol (dihexadec-9-enoyl, n-C16:1) [cytosol] => ADP [cytosol] + H+ [cytosol] + Phosphate [cytosol] + Phosphatidylglycerol (dihexadec-9-enoyl, n-C16:1) [periplasm] | several | - | NP_459456.1 or NP_459959.1 | -
Phosphatidylglycerol transport via ABC system (n-C18:0, periplasm) | ATP [cytosol] + H2O [cytosol] + Phosphatidylglycerol (dioctadecanoyl, n-C18:0) [cytosol] => ADP [cytosol] + H+ [cytosol] + Phosphate [cytosol] + Phosphatidylglycerol (dioctadecanoyl, n-C18:0) [periplasm] | several | - | NP_459456.1 or NP_459959.1 | -
Phosphatidylglycerol transport via ABC system (n-C18:1, periplasm) | ATP [cytosol] + H2O [cytosol] + Phosphatidylglycerol (dioctadec-11-enoyl, n-C18:1) [cytosol] => ADP [cytosol] + H+ [cytosol] + Phosphate [cytosol] + Phosphatidylglycerol (dioctadec-11-enoyl, n-C18:1) [periplasm] | several | - | NP_459456.1 or NP_459959.1 | -
Phosphatidylglycerophosphate transport via ABC system (n-C12:0, periplasm) | ATP [cytosol] + H2O [cytosol] + Phosphatidylglycerophosphate (didodecanoyl, n-C12:0) [cytosol] => ADP [cytosol] + H+ [cytosol] + Phosphate [cytosol] + Phosphatidylglycerophosphate (didodecanoyl, n-C12:0) [periplasm] | several | - | NP_459456.1 or NP_459959.1 | -
Phosphatidylglycerophosphate transport via ABC system (n-C14:0, periplasm) | ATP [cytosol] + H2O [cytosol] + Phosphatidylglycerophosphate (ditetradecanoyl, n-C14:0) [cytosol] => ADP [cytosol] + H+ [cytosol] + Phosphate [cytosol] + Phosphatidylglycerophosphate (ditetradecanoyl, n-C14:0) [periplasm] | several | - | NP_459456.1 or NP_459959.1 | -
Phosphatidylglycerophosphate transport via ABC system (n-C14:1, periplasm) | ATP [cytosol] + H2O [cytosol] + Phosphatidylglycerophosphate (ditetradec-7-enoyl, n-C14:1) [cytosol] => ADP [cytosol] + H+ [cytosol] + Phosphate [cytosol] + Phosphatidylglycerophosphate (ditetradec-7-enoyl, n-C14:1) [periplasm] | several | - | NP_459456.1 or NP_459959.1 | -
Phosphatidylglycerophosphate transport via ABC system (n-C16:0, periplasm) | ATP [cytosol] + H2O [cytosol] + Phosphatidylglycerophosphate (dihexadecanoyl, n-C16:0) [cytosol] => ADP [cytosol] + H+ [cytosol] + Phosphate [cytosol] + Phosphatidylglycerophosphate (dihexadecanoyl, n-C16:0) [periplasm] | several | - | NP_459456.1 or NP_459959.1 | -
Phosphatidylglycerophosphate transport via ABC system (n-C16:1, periplasm) | ATP [cytosol] + H2O [cytosol] + Phosphatidylglycerophosphate (dihexadec-9-enoyl, n-C16:1) [cytosol] => ADP [cytosol] + H+ [cytosol] + Phosphate [cytosol] + Phosphatidylglycerophosphate (dihexadec-9-enoyl, n-C16:1) [periplasm] | several | - | NP_459456.1 or NP_459959.1 | -
Phosphatidylglycerophosphate transport via ABC system (n-C18:0, periplasm) | ATP [cytosol] + H2O [cytosol] + Phosphatidylglycerophosphate (dioctadecanoyl, n-C18:0) [cytosol] => ADP [cytosol] + H+ [cytosol] + Phosphate [cytosol] + Phosphatidylglycerophosphate (dioctadecanoyl, n-C18:0) [periplasm] | several | - | NP_459456.1 or NP_459959.1 | -
Phosphatidylglycerophosphate transport via ABC system (n-C18:1, periplasm) | ATP [cytosol] + H2O [cytosol] + Phosphatidylglycerophosphate (dioctadec-11-enoyl, n-C18:1) [cytosol] => ADP [cytosol] + H+ [cytosol] + Phosphate [cytosol] + Phosphatidylglycerophosphate (dioctadec-11-enoyl, n-C18:1) [periplasm] | several | - | NP_459456.1 or NP_459959.1 | -
L-phenylalanine reversible transport via proton symport (periplasm) | H+ [periplasm] + L-Phenylalanine [periplasm] <=> H+ [cytosol] + L-Phenylalanine [cytosol] | several | - | NP_459155.1 or NP_459560.1 or NP_460530.3 or NP_462482.3 | -
Pantothenate sodium symporter (periplasm) | Sodium [periplasm] + (R)-Pantothenate [periplasm] => Sodium [cytosol] + (R)-Pantothenate [cytosol] | several | - | NP_462292.1 | -
Propanal transport via channel (periplasm) | Propanal [cytosol] <=> Propanal [periplasm] | several | - | - | -
Na+/Propionate symporter (periplasm) | Sodium [periplasm] + Propionate (n-C3:0) [periplasm] => Sodium [cytosol] + Propionate (n-C3:0) [cytosol] | several | - | NP_460097.1 | -
3-phenylpropionate transport via proton symport, reversible (periplasm) | H+ [periplasm] + Phenylpropanoate [periplasm] <=> H+ [cytosol] + Phenylpropanoate [cytosol] | several | - | NP_461489.1 | -
L-proline transport via ABC system (periplasm) | ATP [cytosol] + H2O [cytosol] + L-Proline [periplasm] => ADP [cytosol] + H+ [cytosol] + Phosphate [cytosol] + L-Proline [cytosol] | several | - | (NP_460451.1 and NP_460452.1 and NP_460453.1) or (NP_460451.1 and NP_460453.1 and NP_460454.1) or (NP_461735.1 and NP_461736.1 and NP_461737.1) | -
L-proline reversible transport via proton symport (periplasm) | H+ [periplasm] + L-Proline [periplasm] <=> H+ [cytosol] + L-Proline [cytosol] | several | - | NP_459395.1 or NP_463155.1 | -
L-Prolinylglycine (Pro-Gly) transport via ABC system (periplasm) | ATP [cytosol] + H2O [cytosol] + L-Prolinylglycine [periplasm] => ADP [cytosol] + H+ [cytosol] + Phosphate [cytosol] + L-Prolinylglycine [cytosol] | several | - | (NP_460654.1 and NP_461161.1 and NP_462529.1 and NP_462530.1 and NP_462532.1) or (NP_462528.1 and NP_462529.1 and NP_462530.1 and NP_462531.1 and NP_462532.1) | -
Na+/Proline-L symporter (periplasm) | Sodium [periplasm] + L-Proline [periplasm] => Sodium [cytosol] + L-Proline [cytosol] | several | - | NP_460097.1 | -
Putrescine transport via ABC system (periplasm) | ATP [cytosol] + H2O [cytosol] + Putrescine [periplasm] => ADP [cytosol] + H+ [cytosol] + Phosphate [cytosol] + Putrescine [cytosol] | several | 3.6.3.31 | NP_459423.1 or (NP_459854.1 and NP_459855.1 and NP_459856.1 and NP_459857.1) or (NP_460192.1 and NP_460193.1 and NP_460195.1 and NP_460196.1) | -
Putrescine/ornithine antiporter (periplasm) | Ornithine [cytosol] + Putrescine [periplasm] <=> Putrescine [cytosol] + Ornithine [periplasm] | several | - | NP_459685.1 | -
Arginine/ornithine antiporter (periplasm) | Ornithine [cytosol] + L-Arginine [periplasm] <=> L-Arginine [cytosol] + Ornithine [periplasm] | several | - | NP_460437.1 | -
Arginine/agmatine antiport (periplasm) | Agmatine [cytosol] + L-Arginine [periplasm] <=> L-Arginine [cytosol] + Agmatine [periplasm] | several | - | NP_463159.1 | -
L-arginine transport out via proton antiport (cytoplasm to periplasm) | L-Arginine [cytosol] + H+ [periplasm] => H+ [cytosol] + L-Arginine [periplasm] | several | - | NP_461982.1 | -
L-arginine transport via ABC system (periplasm) | ATP [cytosol] + H2O [cytosol] + L-Arginine [periplasm] => ADP [cytosol] + L-Arginine [cytosol] + H+ [cytosol] + Phosphate [cytosol] | several | 3.6.3.21 | (NP_461293.1 and NP_461294.1 and NP_461295.1 and NP_461297.1) or (NP_459863.1 and NP_459864.1 and NP_459865.1 and NP_459866.1 and NP_459867.1) | -
Ornithine transport via ABC system (periplasm) | ATP [cytosol] + H2O [cytosol] + Ornithine [periplasm] => ADP [cytosol] + H+ [cytosol] + Ornithine [cytosol] + Phosphate [cytosol] | several | 3.6.3.21 | NP_461293.1 and NP_461294.1 and NP_461295.1 and NP_461297.1 | -
Putrescine transport in via proton symport | H+ [periplasm] + Putrescine [periplasm] => H+ [cytosol] + Putrescine [cytosol] | several | - | NP_459685.1 or NP_461013.1 | -
D-ribose transport via ABC system (periplasm) | ATP [cytosol] + H2O [cytosol] + D-Ribose [periplasm] => ADP [cytosol] + H+ [cytosol] + Phosphate [cytosol] + D-Ribose [cytosol] | several | 3.6.3.17 | NP_462955.1 or (NP_462780.1 and NP_462781.1 and NP_462782.1 and NP_462783.1) | -
L-rhamnose transport via proton symport (periplasm) | H+ [periplasm] + L-Rhamnose [periplasm] => H+ [cytosol] + L-Rhamnose [cytosol] | several | - | NP_462931.1 | -
Salmochelin S4 transport via ABC system periplasm | ATP [cytosol] + H2O [cytosol] + Salmochelin-S4 [cytosol] => ADP [cytosol] + H+ [cytosol] + Phosphate [cytosol] + Salmochelin-S4 [periplasm] | several | - | NP_461701.1 | -
L-serine reversible transport via proton symport (periplasm) | H+ [periplasm] + L-Serine [periplasm] <=> H+ [cytosol] + L-Serine [cytosol] | several | - | NP_461890.1 or NP_461939.1 or NP_462157.1 | -
L-serine via sodium symport (periplasm) | Sodium [periplasm] + L-Serine [periplasm] => Sodium [cytosol] + L-Serine [cytosol] | several | - | NP_462139.1 | -
Shikimate transport in via proton symport (periplasm) | H+ [periplasm] + Shikimate [periplasm] => H+ [cytosol] + Shikimate [cytosol] | several | - | NP_459217.1 | -
D-tartrate transport via proton symport (3 H) (periplasm) | 3 H+ [periplasm] + D-tartrate [periplasm] => 3 H+ [cytosol] + D-tartrate [cytosol] | several | - | NP_463166.1 | -
Taurine transport via ABC system (periplasm) | ATP [cytosol] + H2O [cytosol] + Taurine [periplasm] => ADP [cytosol] + H+ [cytosol] + Phosphate [cytosol] + Taurine [cytosol] | several | 3.6.3.36 | - | -
Thiamine transport via ABC system (periplasm) | ATP [cytosol] + H2O [cytosol] + Thiamin [periplasm] => ADP [cytosol] + H+ [cytosol] + Phosphate [cytosol] + Thiamin [cytosol] | several | - | NP_459111.1 and NP_459112.1 and NP_459113.1 | -
Thymidine transport in via proton symport (periplasm) | H+ [periplasm] + Thymidine [periplasm] <=> H+ [cytosol] + Thymidine [cytosol] | several | - | NP_461350.1 or NP_461356.1 or NP_462029.1 | -
Thymine transport out via proton antiport (periplasm) | Thymine [cytosol] + H+ [periplasm] => H+ [cytosol] + Thymine [periplasm] | several | - | - | -
L-tryptophan reversible transport via proton symport (periplasm) | H+ [periplasm] + L-Tryptophan [periplasm] <=> H+ [cytosol] + L-Tryptophan [cytosol] | several | - | NP_459155.1 or NP_460530.3 or NP_462192.1 | -
L-tyrosine reversible transport via proton symport (periplasm) | H+ [periplasm] + L-Tyrosine [periplasm] <=> H+ [cytosol] + L-Tyrosine [cytosol] | several | - | NP_459155.1 or NP_459560.1 or NP_460530.3 or NP_460893.1 or NP_462482.3 | -
UHBZ1t LPAREN pp RPAREN | H+ [periplasm] + 4-Hydroxybenzoate [periplasm] <=> 4-Hydroxybenzoate [cytosol] + H+ [cytosol] | several | - | NP_461124.1 | -
Uracil transport in via proton symport (periplasm) | H+ [periplasm] + Uracil [periplasm] => H+ [cytosol] + Uracil [cytosol] | several | - | NP_461432.1 | -
Urea transport via facilitate diffusion (periplasm) | Urea [periplasm] <=> Urea [cytosol] | several | - | NP_462968.1 | -
Uridine transport in via proton symport (periplasm) | H+ [periplasm] + Uridine [periplasm] <=> H+ [cytosol] + Uridine [cytosol] | several | - | NP_461350.1 or NP_461356.1 or NP_462029.1 | -
L-valine transport via ABC system (periplasm) | ATP [cytosol] + H2O [cytosol] + L-Valine [periplasm] => ADP [cytosol] + H+ [cytosol] + Phosphate [cytosol] + L-Valine [cytosol] | several | - | NP_462461.1 and NP_462462.1 and NP_462463.1 and NP_462464.1 and NP_462468.1 | -
L-valine reversible transport via proton symport (periplasm) | H+ [periplasm] + L-Valine [periplasm] <=> H+ [cytosol] + L-Valine [cytosol] | several | - | NP_459394.1 | -
Xanthine transport in via proton symport (periplasm) | H+ [periplasm] + Xanthine [periplasm] => H+ [cytosol] + Xanthine [cytosol] | several | - | NP_462647.1 | -
Xanthosine transport via proton symport (periplasm) | H+ [periplasm] + Xanthosine [periplasm] <=> H+ [cytosol] + Xanthosine [cytosol] | several | - | NP_461356.1 | -
D-xylose transport in via proton symport (periplasm) | H+ [periplasm] + D-Xylose [periplasm] => H+ [cytosol] + D-Xylose [cytosol] | several | - | NP_459047.1 or NP_463279.1 | -
L-xylulose transport in via proton symport (periplasm) | H+ [periplasm] + L-Xylulose [periplasm] => H+ [cytosol] + L-Xylulose [cytosol] | several | - | NP_462571.1 and NP_462572.1 and NP_462573.1 | -
L-arabinose transport via proton symport (periplasm) | L-Arabinose [periplasm] + H+ [periplasm] <=> L-Arabinose [cytosol] + H+ [cytosol] | several | - | NP_461933.1 | -
L-arabinose transport via proton antiport (periplasm) | L-Arabinose [cytosol] + H+ [periplasm] => H+ [cytosol] + L-Arabinose [periplasm] | several | - | NP_460482.1 | -
Lysine/Cadaverine antiporter (periplasm) | 1,5-Diaminopentane [cytosol] + H+ [periplasm] + L-Lysine [periplasm] => H+ [cytosol] + L-Lysine [cytosol] + 1,5-Diaminopentane [periplasm] | several | - | NP_461493.1 | -
L-lysine transport out via proton antiport (cytoplasm to periplasm) | L-Lysine [cytosol] + H+ [periplasm] => H+ [cytosol] + L-Lysine [periplasm] | several | - | NP_460236.1 or NP_461982.1 | -
L-lysine transport via ABC system (periplasm) | ATP [cytosol] + H2O [cytosol] + L-Lysine [periplasm] => ADP [cytosol] + H+ [cytosol] + L-Lysine [cytosol] + Phosphate [cytosol] | several | 3.6.3.21 | NP_461293.1 and NP_461294.1 and NP_461295.1 and NP_461297.1 | -
L-lysine transport in via proton symport (periplasm) | H+ [periplasm] + L-Lysine [periplasm] => H+ [cytosol] + L-Lysine [cytosol] | several | - | NP_461145.1 | -
D-carnitine transport via ABC system (periplasm) | ATP [cytosol] + H2O [cytosol] + D-Carnitine [periplasm] => ADP [cytosol] + D-Carnitine [cytosol] + H+ [cytosol] + Phosphate [cytosol] | several | - | NP_461735.1 and NP_461736.1 and NP_461737.1 | -
D-carnitine outward transport (H+ antiport) | D-Carnitine [periplasm] + H+ [periplasm] <=> D-Carnitine [cytosol] + H+ [cytosol] | several | - | NP_463155.1 | -
L-carnitine/D-carnitine antiporter (periplasm) | D-Carnitine [cytosol] + L-Carnitine [periplasm] => L-Carnitine [cytosol] + D-Carnitine [periplasm] | several | - | NP_459079.1 | -
L-cysteine export via ABC system (cytoplasm to periplasm) | ATP [cytosol] + L-Cysteine [cytosol] + H2O [cytosol] => ADP [cytosol] + H+ [cytosol] + Phosphate [cytosol] + L-Cysteine [periplasm] | several | 3.6.3.21 | NP_459932.1 and NP_459933.1 | -
L-cysteine uptake via ABC system (periplasm) | ATP [cytosol] + H2O [cytosol] + L-Cysteine [periplasm] => ADP [cytosol] + L-Cysteine [cytosol] + H+ [cytosol] + Phosphate [cytosol] | several | 3.6.3.21 | NP_460904.1 and NP_460905.1 and NP_460907.1 | -
L-cysteine export via facilitated transport | L-Cysteine [cytosol] => L-Cysteine [periplasm] | several | - | NP_460477.1 or NP_461580.1 or NP_463256.1 | -
D-arabinose transport via proton symport (periplasm) | H+ [periplasm] + D Arabinose [periplasm] => H+ [cytosol] + D Arabinose [cytosol] | several | - | NP_461933.1 or NP_463336.3 | -
D-arabinose transport via proton antiport (periplasm) | H+ [periplasm] + D Arabinose [cytosol] => H+ [cytosol] + D Arabinose [periplasm] | several | - | NP_459123.1 or NP_460482.1 | -
Formate transport via proton symport (uptake only, periplasm) | Formate [periplasm] + H+ [periplasm] => Formate [cytosol] + H+ [cytosol] | several | - | NP_459949.1 | -
Formate transport via diffusion (cytoplasm to periplasm) | Formate [cytosol] => Formate [periplasm] | several | - | NP_459949.1 | -
Oxalate:Formate antiporter (periplasm) | Formate [cytosol] + Oxalate [periplasm] <=> Oxalate [cytosol] + Formate [periplasm] | several | - | NP_461509.1 | -
Glutathione export via ABC system (cytoplasm to periplasm) | ATP [cytosol] + Reduced glutathione [cytosol] + H2O [cytosol] => ADP [cytosol] + H+ [cytosol] + Phosphate [cytosol] + Reduced glutathione [periplasm] | several | - | NP_459457.1 or (NP_459932.1 and NP_459933.1) | -
Reduced glutathione via ABC system (periplasm) | ATP [cytosol] + H2O [cytosol] + Reduced glutathione [periplasm] => ADP [cytosol] + Reduced glutathione [cytosol] + H+ [cytosol] + Phosphate [cytosol] | several | - | NP_459825.1 and NP_459826.1 and NP_459827.1 and NP_459828.1 | -
Indole transport via proton symport, irreversible (periplasm) | H+ [cytosol] + Indole [cytosol] => H+ [periplasm] + Indole [periplasm] | several | - | NP_459347.3 or NP_459471.1 or (NP_459347.3 and NP_462301.1) or (NP_462300.1 and NP_462301.1) or (NP_459346.1 and NP_462101.3 and NP_462300.1) or (NP_462101.3 and NP_462300.1 and NP_462301.1) | -
Indole transport via proton symport, reversible (periplasm) | H+ [periplasm] + Indole [periplasm] <=> H+ [cytosol] + Indole [cytosol] | several | - | NP_462192.1 | -
Lactose transport via proton aniport (periplasm) | Lactose [cytosol] + H+ [periplasm] => H+ [cytosol] + Lactose [periplasm] | several | - | NP_460482.1 or NP_461152.1 | -
Lactose transport via proton symport (periplasm) | H+ [periplasm] + Lactose [periplasm] <=> H+ [cytosol] + Lactose [cytosol] | several | - | - | -
Melibiose transport in via symport (periplasm) | H+ [periplasm] + Melibiose [periplasm] => H+ [cytosol] + Melibiose [cytosol] | several | - | NP_462897.1 or NP_463164.1 | -
Melibiose transport in via antiport (periplasm) | Melibiose [cytosol] + H+ [periplasm] => H+ [cytosol] + Melibiose [periplasm] | several | - | NP_460482.1 | -
Spermidine transport via ABC system (periplasm) | ATP [cytosol] + H2O [cytosol] + Spermidine [periplasm] => ADP [cytosol] + H+ [cytosol] + Phosphate [cytosol] + Spermidine [cytosol] | several | 3.6.3.31 | NP_460192.1 and NP_460193.1 and NP_460195.1 and NP_460196.1 | -
Spermidine transport out via proton antiport (periplasm) | Spermidine [cytosol] + H+ [periplasm] => H+ [cytosol] + Spermidine [periplasm] | several | - | NP_460442.1 and NP_460443.1 | -
L-threonine transport via ABC system (periplasm) | ATP [cytosol] + H2O [cytosol] + L-Threonine [periplasm] => ADP [cytosol] + H+ [cytosol] + Phosphate [cytosol] + L-Threonine [cytosol] | several | - | NP_462461.1 and NP_462462.1 and NP_462463.1 and NP_462464.1 and NP_462468.1 | -
L-threonine efflux transport via proton antiport (periplasm) | L-Threonine [cytosol] + H+ [periplasm] => H+ [cytosol] + L-Threonine [periplasm] | several | - | NP_459360.1 or NP_459809.1 or NP_462844.1 | -
L-threonine reversible transport via proton symport (periplasm) | H+ [periplasm] + L-Threonine [periplasm] <=> H+ [cytosol] + L-Threonine [cytosol] | several | - | NP_462157.1 | -
L-threonine  via sodium symport (periplasm) | Sodium [periplasm] + L-Threonine [periplasm] => Sodium [cytosol] + L-Threonine [cytosol] | several | - | NP_462139.1 | -